One subsystem of CL_bin_20_pep (JianfengLiu1/Biohydrogen_GEMs_iMeta), a genome-scale metabolic model of an organism or community that the file does not name: 4 reactions and 3 genes.
The model file names no subsystems; reactions are grouped by the subsystem or pathway that their identifiers have in BiGG, VMH, KEGG or MetaCyc, so a group may be only a fragment of its pathway.

1. HCO3 equilibration reaction, EC 4.2.1.1
   CO2 + H2O ⇌ H+ + Bicarbonate  (cytosol)
   Genes: CL_bin_20_GM000546 (can also be spontaneous)
   Rhea 10748, 10749; KEGG R00132, R10092; MetaNetX MNXR100482

2. Acetoin dehydrogenase, EC 1.1.1.303
   R Acetoin + NAD+ → Diacetyl + H+ + NADH  (cytosol)
   Genes: CL_bin_20_GM000288
   Rhea 22900, 22901; KEGG R02855; MetaNetX MNXR95419

3. ACTD_1
   Diacetyl + NADH + H+ → R Acetoin + NAD+  (cytosol)
   Genes: CL_bin_20_GM000515

4. Acetoin dehydrogenase
   R Acetoin + NADP+ → Diacetyl + H+ + NADPH  (cytosol)
   Genes: CL_bin_20_GM000288
   KEGG R02856; MetaNetX MNXR95421

Subsystem: Butanoate metabolism